A KEGG organism pathway
Organism: Streptomyces hygroscopicus subsp. jinggangensis 5008 (Prokaryotes > Bacteria > Actinomycetota > Streptomyces)
The steps and any description are KEGG's general ones. This genome's genes are matched to them by orthology.

## Reactions
- L-Tryptophan => L-Formylkynurenine. L-Tryptophan + Oxygen <=> L-Formylkynurenine (R00678, EC 1.13.11.11). Catalysed by tryptophan 2,3-dioxygenase: SHJG_5390, SHJG_1253.
- 3-Hydroxy-L-kynurenine => 3-Hydroxyanthranilate. 3-Hydroxy-L-kynurenine + H2O <=> 3-Hydroxyanthranilate + L-Alanine (R02668, EC 3.7.1.3). Catalysed by kynureninase: SHJG_5391, SHJG_1251.
- 2-Amino-3-carboxymuconate semialdehyde => 2-Aminomuconate semialdehyde. 2-Amino-3-carboxymuconate semialdehyde <=> 2-Aminomuconate semialdehyde + CO2 (R04323, EC 4.1.1.45). Catalysed by aminocarboxymuconate-semialdehyde decarboxylase: SHJG_8358, SHJG_8578, SHJG_1753.
- 2-Aminophenol => 2-Aminophenoxazin-3-one. 4 2-Aminophenol + 3 Oxygen <=> 2 2-Aminophenoxazin-3-one + 6 H2O (R00074, EC 1.10.3.4). Catalysed by o-aminophenol oxidase: SHJG_7149.
- 3-Hydroxyanthranilate => Cinnavalininate. 2 3-Hydroxyanthranilate + 4 Oxygen <=> Cinnavalininate + 2 Superoxide + 2 Hydrogen peroxide + 2 H+ (R02670, EC 1.11.1.21, 1.11.1.6). Catalysed by catalase: SHJG_6316, SHJG_0439, SHJG_7264, SHJG_7984, SHJG_8248; catalase-peroxidase: SHJG_2434, SHJG_8260.
- Indole-3-acetaldehyde => Indole-3-acetate. Indole-3-acetaldehyde + NAD+ + H2O <=> Indole-3-acetate + NADH + H+ (R02678, EC 1.2.1.3). Catalysed by aldehyde dehydrogenase (NAD+): SHJG_6026, SHJG_3155, SHJG_5519, SHJG_2175, SHJG_0115, SHJG_0850.
- (Indol-3-yl)acetamide => Indole-3-acetate. (Indol-3-yl)acetamide + H2O <=> Indole-3-acetate + Ammonia (R03096, EC 3.5.1.4). Catalysed by amidase: SHJG_7847, SHJG_7903.
- 3-Indoleacetonitrile => (Indol-3-yl)acetamide. (Indol-3-yl)acetamide <=> 3-Indoleacetonitrile + H2O (R04020, EC 4.2.1.84). Catalysed by nitrile hydratase subunit alpha: SHJG_0832.
- L-Formylkynurenine => Formylanthranilate. L-Formylkynurenine + H2O <=> Formylanthranilate + L-Alanine (R03936, EC 3.7.1.3). Catalysed by kynureninase: SHJG_5391, SHJG_1251.
- L-Kynurenine => Anthranilate. L-Kynurenine + H2O <=> Anthranilate + L-Alanine (R00987, EC 3.7.1.3). Catalysed by kynureninase: SHJG_5391, SHJG_1251.
- 3-Hydroxykynurenamine => 4,8-Dihydroxyquinoline. 3-Hydroxykynurenamine + Oxygen <=> 4,8-Dihydroxyquinoline + Ammonia + Hydrogen peroxide (R04907, EC 1.4.3.4). Catalysed by monoamine oxidase: SHJG_4807, SHJG_1603.
- 2-Oxoadipate => Glutaryl-CoA. 2-Oxoadipate + CoA + NAD+ <=> Glutaryl-CoA + CO2 + NADH + H+ (R01933, EC 1.2.1.-). Catalysed by dihydrolipoyl dehydrogenase: SHJG_0780, SHJG_3659, SHJG_2462, SHJG_7157.
- Glutaryl-CoA => Crotonoyl-CoA. Glutaryl-CoA + Electron-transferring flavoprotein <=> Crotonoyl-CoA + Reduced electron-transferring flavoprotein + CO2 (R02488, EC 1.3.8.6). Catalysed by glutaryl-CoA dehydrogenase: SHJG_3198.
- Crotonoyl-CoA => (S)-3-Hydroxybutanoyl-CoA. (S)-3-Hydroxybutanoyl-CoA <=> Crotonoyl-CoA + H2O (R03026, EC 4.2.1.17). Catalysed by enoyl-CoA hydratase: SHJG_6541; 3-hydroxyacyl-CoA dehydrogenase / enoyl-CoA hydratase / 3-hydroxybutyryl-CoA epimerase: SHJG_7626.
- (S)-3-Hydroxybutanoyl-CoA => Acetoacetyl-CoA. (S)-3-Hydroxybutanoyl-CoA + NAD+ <=> Acetoacetyl-CoA + NADH + H+ (R01975, EC 1.1.1.35). Catalysed by 3-hydroxyacyl-CoA dehydrogenase / enoyl-CoA hydratase / 3-hydroxybutyryl-CoA epimerase: SHJG_7626.
- Acetoacetyl-CoA => Acetyl-CoA. 2 Acetyl-CoA <=> CoA + Acetoacetyl-CoA (R00238, EC 2.3.1.9). Catalysed by acetyl-CoA C-acetyltransferase: SHJG_6479, SHJG_4552, SHJG_7625, SHJG_3829, SHJG_3498.
- 5-Hydroxykynurenamine => 4,6-Dihydroxyquinoline. 5-Hydroxykynurenamine + H2O + Oxygen <=> 4,6-Dihydroxyquinoline + Ammonia + Hydrogen peroxide + H2O (R04908, EC 1.4.3.4). Catalysed by monoamine oxidase: SHJG_4807, SHJG_1603.
- Serotonin => 5-Hydroxyindoleacetaldehyde. Serotonin + H2O + Oxygen <=> 5-Hydroxyindoleacetaldehyde + Ammonia + Hydrogen peroxide (R02908, EC 1.4.3.4). Catalysed by monoamine oxidase: SHJG_4807, SHJG_1603.
- 5-Hydroxyindoleacetaldehyde => 5-Hydroxyindoleacetate. 5-Hydroxyindoleacetaldehyde + NAD+ + H2O <=> 5-Hydroxyindoleacetate + H+ + NADH (R04903, EC 1.2.1.3). Catalysed by aldehyde dehydrogenase (NAD+): SHJG_6026, SHJG_3155, SHJG_5519, SHJG_2175, SHJG_0115, SHJG_0850.
- Melatonin => 6-Hydroxymelatonin. Melatonin + [Reduced NADPH---hemoprotein reductase] + Oxygen <=> 6-Hydroxymelatonin + [Oxidized NADPH---hemoprotein reductase] + H2O (R03629, EC 1.14.14.1). Catalysed by cytochrome P450 / NADPH-cytochrome P450 reductase: SHJG_8055.
- Tryptamine => Indole-3-acetaldehyde. Tryptamine + H2O + Oxygen <=> Indole-3-acetaldehyde + Ammonia + Hydrogen peroxide (R02173, EC 1.4.3.4). Catalysed by monoamine oxidase: SHJG_4807, SHJG_1603.

Name of this pathway: Tryptophan metabolism - Streptomyces hygroscopicus subsp. jinggangensis 5008
KEGG pathway shy00380
Class: Metabolism > Amino acid metabolism
